A KEGG organism pathway
Organism: Klebsiella variicola At-22 (Prokaryotes > Bacteria > Enterobacteria > Klebsiella)
The steps and any description are KEGG's general ones. This genome's genes are matched to them by orthology.

Genes:
Kvar_0721: 5-formyltetrahydrofolate cyclo-ligase [K01934; EC 6.3.3.2]
Kvar_4338: Dihydrofolate reductase [K00287; EC 1.5.1.3]
Kvar_1187: Glycine hydroxymethyltransferase [K00600; EC 2.1.2.1]
Kvar_0834: thymidylate synthase [K00560; EC 2.1.1.45]
Kvar_4072: homocysteine S-methyltransferase [K00547; EC 2.1.1.10]
Kvar_4847: methionine synthase [K00548; EC 2.1.1.13]

The pathway described above: Folate transport and metabolism - Klebsiella variicola At-22
KEGG pathway kva04981
Class: Organismal Systems > Digestive system
